One subsystem of output_orthofinder_from_IAI1 (PaulineGHG/aucomana), a genome-scale metabolic model of an organism or community that the file does not name: 6 reactions and 5 genes.

- H+ + ATP + α-D-glucopyranose 1-phosphate => ADP-α-D-glucose + diphosphate in the cytosol. glucose-1-phosphate adenylyltransferase, encoded by EcHS_A3630.
- ADP-α-D-glucose + a (1→4)-α-D-glucan <=> ADP + a (1→4)-α-D-glucan in the cytosol. glycogen synthase, encoded by EcHS_A3629.
- a (1→4)-α-D-glucan => a (1,6)-α-D-glucosyl-(1,4)-α-glucan in the cytosol. 1,4-alpha-glucan branching enzyme, encoded by EcHS_A3632.
- α-D-glucopyranose 1-phosphate <=> D-glucopyranose 6-phosphate in the cytosol. phosphoglucomutase, encoded by EcHS_A0735.
- D-glucopyranose 6-phosphate <=> β-D-fructofuranose 6-phosphate in the cytosol. glucosephosphate isomerase, encoded by EcHS_A4264.
- α-amylose => amylopectin in the cytosol. 1,4-alpha-glucan branching enzyme, encoded by EcHS_A3632.

Genes: EcHS_A3630, EcHS_A3629, EcHS_A4264, EcHS_A0735, EcHS_A3632

Subsystem: starch biosynthesis